One subsystem of B_eggerthii (behzadk/ParaGEM), a genome-scale metabolic model of an organism or community that the file does not name: 8 reactions and 6 genes.
The model file names no subsystems; reactions are grouped by the subsystem or pathway that their identifiers have in BiGG, VMH, KEGG or MetaCyc, so a group may be only a fragment of its pathway.

1. 3-methylbutanoic acid transport via diffusion (extracellular to periplasm)
   3-Methylbutanoic acid [extracellular space] <-> 3-Methylbutanoic acid [periplasm]
   Genes: EEC53476_1

2. Fe-enterobactin transport via ton system (extracellular)
   Fe-enterobactin [extracellular space] + H+ [periplasm] -> H+ [cytosol] + Fe-enterobactin [periplasm]

3. 4-hydroxyphenylacetate transport via diffusion (extracellular to periplasm)
   4-Hydroxyphenylacetate [extracellular space] <-> 4-Hydroxyphenylacetate [periplasm]

4. Toluene  outer membrane porin transport
   Toluene [extracellular space] <-> Toluene [periplasm]
   Genes: EEC53476_1

5. Novobiocin transport via diffusion (extracellular to periplasm)
   Novobiocin [extracellular space] <-> Novobiocin [periplasm]
   Genes: none (spontaneous)

6. Novobiocin transport via TolC system
   H+ [periplasm] + Novobiocin [periplasm] -> H+ [cytosol] + Novobiocin [extracellular space]
   Genes: (EEC52082_1 and EEC53469_1 and EEC53634_1) or (EEC53246_1 and EEC53469_1 and EEC53633_1) or (EEC53469_1 and EEC53633_1 and EEC53634_1)

7. Rifampin transport via diffusion (extracellular to periplasm)
   Rifampin [extracellular space] <-> Rifampin [periplasm]
   Genes: none (spontaneous)

8. Rifampin transport via TolC system
   H+ [periplasm] + Rifampin [periplasm] -> H+ [cytosol] + Rifampin [extracellular space]
   Genes: (EEC52082_1 and EEC53469_1 and EEC53634_1) or (EEC53246_1 and EEC53469_1 and EEC53633_1) or (EEC53469_1 and EEC53633_1 and EEC53634_1)

Genes: EEC53476_1, EEC52082_1, EEC53469_1, EEC53634_1, EEC53246_1, EEC53633_1

Subsystem: Transport, Outer Membrane